P1_C6 (Mvgnu/glyclact): Purine metabolism
Organism: an organism or community that the file does not name
11 reactions and 10 genes.
The model file names no subsystems; reactions are grouped by the subsystem or pathway that their identifiers have in BiGG, VMH, KEGG or MetaCyc, so a group may be only a fragment of its pathway.

1. DGTP:pyruvate 2-O-phosphotransferase, cytosol, EC 2.7.1.40
   DGDP + H+ + Phosphoenolpyruvate → DGTP + Pyruvate  (cytosol)
   Genes: BHEGOBKO_01677

2. ANTDR
   ATP + Reduced FMN → DATP + FMN C17H19N4O9P + H2O  (cytosol)
   Genes: BHEGOBKO_03946

3. ATAH_1
   Allantoate + H2O ⇌ (-)-Ureidoglycolate + Urea  (cytosol)

4. Deoxyadenosine kinase, EC 2.7.1.145, 2.7.1.74, 2.7.1.76
   ATP + Deoxyadenosine → ADP + DAMP + H+  (cytosol)
   Genes: BHEGOBKO_05896

5. Deoxyguanosine kinase, EC 2.7.1.113, 2.7.1.145, 2.7.1.74
   ATP + Deoxyguanosine → ADP + DGMP + H+  (cytosol)
   Genes: BHEGOBKO_05895

6. GDPDPKE
   ATP + GTP + 6 H+ → AMP + PppGpp  (cytosol)
   Genes: BHEGOBKO_00700

7. GDTPR
   H2O + PppGpp → 8 H+ + Phosphate + Guanosine 3',5'-bis(diphosphate)  (cytosol)
   Genes: BHEGOBKO_00344 or BHEGOBKO_00700

8. Ribosylpyrimidine nucleosidase, EC 3.2.2.1, 3.2.2.8
   Guanosine + H2O → Guanine + D-Ribose  (cytosol)
   Genes: BHEGOBKO_01984 or BHEGOBKO_02828 or BHEGOBKO_03998

9. Nucleoside diphosphate kinase  ATPIDP, EC 2.7.4.6
   ATP + IDP ⇌ ADP + ITP  (cytosol)
   Genes: BHEGOBKO_01227

10. RNTR2_2
   Reduced FMN + GTP → DGTP + FMN C17H19N4O9P + H2O  (cytosol)
   Genes: BHEGOBKO_03946

11. DATP:pyruvate O2-phosphotransferase Purine metabolism EC:2.7.1.40
   DADP + H+ + Phosphoenolpyruvate → DATP + Pyruvate  (cytosol)
   Genes: BHEGOBKO_01677